Butirosin and neomycin biosynthesis in Nitrosomonas sp. (strain Is79A3)
Subsystem of Path2Models BMID000000140629, a genome-scale metabolic model of Nitrosomonas sp. (strain Is79A3). It holds 2 reactions and 4 genes.
The model assigns no subsystems; reactions are grouped by the KEGG pathway of their KEGG reaction, so a group may be only a fragment of its pathway. Arrows are two-way because the pipeline did not curate directions.

1. ATP:D-glucose 6-phosphotransferase (MNXR2720_i), EC 2.7.1.1, 2.7.1.2
   H(+) + beta-D-glucose 6-phosphate(2-) + ADP ⇌ ATP + D-glucopyranose  (intracellular)
   Genes: Nit79A3_3013

2. FMNH2:NADP+ oxidoreductase (MNXR55424_i), EC 1.5.1.-, 1.5.1.29, 1.5.1.38, 1.5.1.39
   2 H(+) + flavin mononucleotide + NADPH ⇌ FMNH2 + NADP(+)  (intracellular)
   Genes: MetaCyc_GH7H_1571_MONOMER or MetaCyc_GH7H_3103_MONOMER or MetaCyc_GH7H_3161_MONOMER